AGORA2 Escherichia coli DEC9A: Pyruvate metabolism
Organism: Escherichia coli DEC9A
36 reactions and 73 genes.

- (3S)-citramalyl-CoA(5-) ⇌ H2O + itaconyl-CoA(5-) in the cytosol. L-Citramalyl-CoA hydro-lyase, encoded by BF03_RS03750.
- Aminoacetaldehyde + H2O + NAD+ ⇌ Glycine + 2 H+ + NADH in the cytosol. aldehyde dehydrogenase (aminoacetaldehyde, nad[c]) (EC 1.2.1.3), encoded by WP_000115944.1 or WP_001429390.1 or WP_001429211.1 or WP_001075711.1.
- (R)-Acetoin ⇌ (S)-Acetoin in the cytosol. (R)-Acetoin racemase, encoded by WP_000816280.1 or BF03_RS05545.
- NAD+ + (S)-2-Hydroxyglutarate ⇌ 2-Oxoglutarate + H+ + NADH in the cytosol. (S)-alpha-hydroxyglutarate dehydrogenase, encoded by WP_001341841.1.
- CO2 + NADH + Succinyl-CoA → 2-Oxoglutarate + CoA + NAD+ in the cytosol. 2-Oxogluterate synthase (EC 1.2.4.2, 1.8.1.4, 2.3.1.61), encoded by BF03_RS21035 or BF03_RS21030.
- D-Glyceraldehyde + H+ + NADH ⇌ Glycerol + NAD+ in the cytosol. alcohol dehydrogenase (glycerol) (EC 1.1.1.1), encoded by (BF03_RS00815 or WP_001345756.1 or BF03_RS22805 or BF03_RS16760 or BF03_RS17725 or WP_000737337.1 or WP_001345322.1 or BF03_RS03220) or WP_001058807.1.
- (S)-lactaldehyde + NAD+ → H+ + methylglyoxal + NADH in the cytosol. Alcohol Dehydrogenase (L-Lactaldehyde) (EC 1.1.1.21, 1.1.1.6), encoded by WP_001058807.1.
- Reduced glutathione + methylglyoxal → (R)-S-lactoylglutathionate(1-) in the cytosol. Lactoylglutathione Lyase (EC 4.4.1.5), encoded by WP_001237796.1 or BF03_RS15840.
- H2O + (R)-S-lactoylglutathionate(1-) → Reduced glutathione + H+ + D-lactate in the cytosol. Hydroxyacylglutathione Hydrolase (EC 3.1.2.6), encoded by WP_001052720.1 or BF03_RS23475.
- 2 Ferricytochrome c + D-lactate → 2 Ferrocytochrome C + 2 H+ + Pyruvate in the cytosol. D-Lactate dehydrogenase irreversible (EC 1.1.2.4, 1.1.2.5), encoded by BF03_RS12965 or WP_000097369.1 or BF03_RS17195.
- 2-Oxobutanoate + H+ + Pyruvate → (S)-2-Aceto-2-hydroxybutanoate + CO2 in the cytosol. 2-aceto-2-hydroxybutanoate synthase (EC 2.2.1.6), encoded by WP_000168497.1 or WP_001315617.1.
- Propanal + Pyruvate ⇌ 4-Hydroxy-2-oxohexanoate in the cytosol. 4-hydroxy-2-oxohexanoate pyruvate-lyase (propanal-forming), encoded by WP_001013499.1 or BF03_RS22680.
- D-lactate + NAD+ ⇌ H+ + NADH + Pyruvate in the cytosol. D-Lactate Dehydrogenase (EC 1.1.1.28), encoded by (BF03_RS12965 or BF03_RS17195 or WP_000097369.1) or (BF03_RS12965 or BF03_RS17195 or WP_000097369.1).
- CoA + Pyruvate → Acetyl-CoA + Formate in the cytosol. pyruvate formate lyase (EC 2.3.1.54), encoded by (BF03_RS20335 or BF03_RS02820 or BF03_RS06895) or (BF03_RS19940 or BF03_RS02815 or BF03_RS20330).
- Acetaldehyde + CoA + NAD+ ⇌ Acetyl-CoA + H+ + NADH in the cytosol. acetaldehyde dehydrogenase (acetylating) (EC 1.2.1.10), encoded by WP_000044314.1 or BF03_RS10855 or BF03_RS17725.
- Acetyl-CoA + Carboxybiotin-carboxyl-carrier protein → Holocarboxylase (biotin covalent bound to Lys residue of apoC) + Malonyl-CoA in the cytosol. Acetyl-CoA:carbon-dioxide ligase (ADP-forming) (EC 6.4.1.2), encoded by BF03_RS11875 and BF03_RS23870.
- Acetyl-CoA + CO2 + Reduced ferredoxin ⇌ CoA + Oxidized ferredoxin + H+ + Pyruvate in the cytosol. Pyruvate-flavodoxin oxidoreductase (EC 1.2.7.-) (EC 1.2.7.1), encoded by BF03_RS17210.
- H2O + Pyruvate + Ubiquinone-8 → Acetate + CO2 + Ubiquinol-8 in the cytosol. pyruvate oxidase (EC 1.2.2.2), encoded by BF03_RS20095.
- Acetate + ATP ⇌ Acetyl phosphate + ADP in the cytosol. acetate kinase (EC 2.7.2.1), encoded by (BF03_RS06890 or WP_000095707.1 or BF03_RS11980) or (WP_001297162.1 or BF03_RS06890).
- Acetyl phosphate + H2O → Acetate + H+ + phosphate in the cytosol. acylphosphatase (2) (EC 3.6.1.7), encoded by BF03_RS19330.
- Acetate + Diphosphate → Acetyl phosphate + phosphate in the cytosol. Pyrophosphate:acetate phosphotransferase, encoded by BF03_RS21875 or WP_000661649.1 or WP_000855355.1 or BF03_RS22840.
- Acetyl-CoA + phosphate ⇌ Acetyl phosphate + CoA in the cytosol. phosphotransacetylase (EC 2.3.1.8), encoded by BF03_RS11975 or WP_000086722.1.
- H+ + O2 + phosphate + Pyruvate → Acetyl phosphate + CO2 + Hydrogen peroxide in the cytosol. pyruvate oxidase (EC 1.2.3.3), encoded by WP_000815362.1.
- Formate + H+ → CO2 + Hydrogen in the cytosol. Formate-hydrogen lyase (EC 1.2.1.2, 1.12.1.2), no gene assigned.
- D-lactate + Ubiquinone-8 → Pyruvate + Ubiquinol-8 in the cytosol. D-lactate dehydrogenase (EC 1.1.2.4), encoded by BF03_RS17195 or WP_000097369.1 or BF03_RS12965.
- H2O + (S)-lactaldehyde + NAD+ → 2 H+ + L-lactate + NADH in the cytosol. Lactaldehyde Dehydrogenase (EC 1.2.1.22), encoded by BF03_RS03215 or BF03_RS04600 or BF03_RS17045.
- L-lactate → Acetaldehyde + Formate in the cytosol. S lactate acetaldehyde lyase formate forming, encoded by BF03_RS00075.
- 2 Ferricytochrome c + L-lactate → 2 Ferrocytochrome C + 2 H+ + Pyruvate in the cytosol. L-Lactate dehydrogenase, irreversible, encoded by BF03_RS03325.
- L-lactate + Ubiquinone-8 → Pyruvate + Ubiquinol-8 in the cytosol. L-Lactate dehydrogenase (ubiquinone) (EC 1.1.2.3), encoded by BF03_RS03325.
- L-lactate + Menaquinone 8 → Menaquinol 8 + Pyruvate in the cytosol. L-Lactate dehydrogenase (menaquinone) (EC 1.1.2.3), encoded by BF03_RS03325.
- glycolaldehyde + H+ + NADH ⇌ 1,2-Ethanediol + NAD+ in the cytosol. Lactaldehyde reductase (glycolaldehyde), encoded by WP_000013588.1 or WP_000009269.1 or BF03_RS09020.
- L-malate + NADP+ → CO2 + NADPH + Pyruvate in the cytosol. Malic Enzyme (NADP) (EC 1.1.1.40), encoded by WP_000342642.1 or BF03_RS10815.
- glycerone + Phosphoenolpyruvate → Dihydroxyacetone phosphate + Pyruvate in the cytosol. Dihydroxyacetone phosphotransferase (EC 2.7.1.121), encoded by BF03_RS17935 or BF03_RS17935 or BF03_RS17935 or BF03_RS17930 or BF03_RS17935 or BF03_RS17925.
- Dihydroxyacetone phosphate → methylglyoxal + phosphate in the cytosol. Methylglyoxal Synthase (EC 4.2.3.3), encoded by BF03_RS19360 or WP_000424181.1.
- CO2 + H2O + Phosphoenolpyruvate → H+ + Oxaloacetate + phosphate in the cytosol. phosphoenolpyruvate carboxylase (EC 4.1.1.31), encoded by WP_001005579.1 or BF03_RS02795.
- Oxaloacetate + Diphosphate → CO2 + Phosphoenolpyruvate + phosphate in the cytosol. Pyrophosphate:oxaloacetate carboxy-lyase (transphosphorylating), encoded by BF03_RS08395 or WP_000122080.1.

Genes: BF03_RS03750, WP_000115944.1, WP_001429390.1, WP_001429211.1, WP_001075711.1, WP_000044314.1, BF03_RS10855, BF03_RS17725, BF03_RS11875, BF03_RS23870, WP_000168497.1, WP_001315617.1, BF03_RS06890, WP_000095707.1, BF03_RS11980, WP_001297162.1, WP_000816280.1, BF03_RS05545, BF03_RS19330, WP_001341841.1, BF03_RS21035, BF03_RS21030, BF03_RS00815, WP_001345756.1, BF03_RS22805, BF03_RS16760, WP_000737337.1, WP_001345322.1, BF03_RS03220, WP_001058807.1, BF03_RS17935, BF03_RS17930, BF03_RS17925, BF03_RS12965, WP_000097369.1, BF03_RS17195, WP_001052720.1, BF03_RS23475, WP_001013499.1, BF03_RS22680, BF03_RS00075, BF03_RS03215, BF03_RS04600, BF03_RS17045, WP_000013588.1, WP_000009269.1, BF03_RS09020, WP_001237796.1, BF03_RS15840, BF03_RS03325, WP_000342642.1, BF03_RS10815, BF03_RS19360, WP_000424181.1, BF03_RS20335, BF03_RS02820, BF03_RS06895, BF03_RS19940, BF03_RS02815, BF03_RS20330, BF03_RS17210, BF03_RS20095, WP_001005579.1, BF03_RS02795, BF03_RS21875, WP_000661649.1, WP_000855355.1, BF03_RS22840, BF03_RS08395, WP_000122080.1, BF03_RS11975, WP_000086722.1, WP_000815362.1